Histidine metabolism in Streptococcus mutans NN2025
Subsystem of AGORA2 Streptococcus mutans NN2025, a genome-scale metabolic model of Streptococcus mutans NN2025, version 2.01. It holds 15 reactions and 16 genes.

1. ATP phosphoribosyltransferase, EC 2.4.2.17
   ATP + 5-Phospho-alpha-D-ribose 1-diphosphate -> Diphosphate + 1-(5-Phosphoribosyl)-ATP  (cytosol)
   Genes: 511691.3.774_2.peg

2. phosphoribosyl-ATP pyrophosphatase, EC 3.6.1.31
   H2O + 1-(5-Phosphoribosyl)-ATP -> H+ + Diphosphate + 1-(5-Phosphoribosyl)-AMP  (cytosol)
   Genes: 511691.3.784_4.peg

3. phosphoribosyl-AMP cyclohydrolase, EC 3.5.4.19
   H2O + 1-(5-Phosphoribosyl)-AMP -> 1-(5-Phosphoribosyl)-5-[(5-phosphoribosylamino)methylideneamino]imidazole-4-carboxamide  (cytosol)
   Genes: 511691.3.783_5.peg

4. 1-(5-phosphoribosyl)-5-[(5-phosphoribosylamino)methylideneamino)imidazole-4-carboxamide isomerase, EC 5.3.1.16
   1-(5-Phosphoribosyl)-5-[(5-phosphoribosylamino)methylideneamino]imidazole-4-carboxamide <-> 5-[(5-phospho-1-deoxyribulos-1-ylamino)methylideneamino]-1-(5-phosphoribosyl)imidazole-4-carboxamide  (cytosol)
   Genes: 511691.3.781_6.peg

5. Imidazole-glycerol-3-phosphate synthase, EC 2.4.2.-
   L-glutamine + 5-[(5-phospho-1-deoxyribulos-1-ylamino)methylideneamino]-1-(5-phosphoribosyl)imidazole-4-carboxamide -> 5-Amino-1-(5-Phospho-D-ribosyl)imidazole-4-carboxamide + D-erythro-1-(Imidazol-4-yl)glycerol 3-phosphate + L-glutamate + H+  (cytosol)
   Genes: 511691.3.780_7.peg

6. imidazoleglycerol-phosphate dehydratase, EC 4.2.1.19
   D-erythro-1-(Imidazol-4-yl)glycerol 3-phosphate -> H2O + 3-(Imidazol-4-yl)-2-oxopropyl phosphate  (cytosol)
   Genes: 511691.3.778_8.peg

7. Histidinol-phosphate aminotransferase (EC 2.6.1.9)
   2-Oxoglutarate + L-Histidinol phosphate <-> L-glutamate + 3-(Imidazol-4-yl)-2-oxopropyl phosphate  (cytosol)
   Genes: 511691.3.773_9.peg

8. formimidoylglutamase, EC 3.5.3.8
   N-Formimidoyl-L-glutamate + H2O + H+ -> Formamide + L-glutamate  (cytosol)
   Genes: SMUNN2025_RS00260

9. histidinol-phosphatase, EC 3.1.3.15
   H2O + L-Histidinol phosphate -> L-Histidinol + phosphate  (cytosol)
   Genes: 511691.3.627_11.peg

10. histidinol dehydrogenase, EC 1.1.1.23
   H2O + L-Histidinol + 2 NAD+ -> 3 H+ + L-histidine + 2 NADH  (cytosol)
   Genes: 511691.3.776_15.peg

11. Histidine Decarboxylase, EC 4.1.1.22, 4.1.1.28
   H+ + L-histidine -> CO2 + Histamine  (cytosol)
   Genes: SMUNN2025_RS06635 or WP_002277882.1

12. L-histidinol:NAD+ oxidoreductase
   L-Histidinol + NAD+ <-> H+ + L-Histidinal + NADH  (cytosol)
   Genes: (SMUNN2025_RS04075 or WP_002274520.1) or (WP_002274520.1 or SMUNN2025_RS04075)

13. L-histidinal:NAD+ oxidoreductase
   H2O + L-Histidinal + NAD+ -> 2 H+ + L-histidine + NADH  (cytosol)
   Genes: (SMUNN2025_RS04075 or WP_002274520.1) or (SMUNN2025_RS04075 or WP_002274520.1)

14. iad[c] amidohydrolase, EC 3.5.1.4
   H2O + Indole-3-acetamide -> indole-3-acetate + Ammonium  (cytosol)
   Genes: SMUNN2025_RS01185

15. N-Formyl-L-aspartate amidohydrolase
   H2O + N-Formyl-L-aspartate <-> L-aspartate + Formate  (cytosol)
   Genes: SMUNN2025_RS01650

Genes: 511691.3.774_2.peg, SMUNN2025_RS00260, SMUNN2025_RS06635, WP_002277882.1, 511691.3.776_15.peg, SMUNN2025_RS04075, WP_002274520.1, 511691.3.627_11.peg, 511691.3.773_9.peg, 511691.3.780_7.peg, 511691.3.778_8.peg, SMUNN2025_RS01185, SMUNN2025_RS01650, 511691.3.783_5.peg, 511691.3.784_4.peg, 511691.3.781_6.peg